One subsystem of MycoTube_base (Unsaif/metabolic_modelling_advancements), a genome-scale metabolic model of an organism or community that the file does not name: 6 reactions and 8 genes.
The model file names no subsystems; reactions are grouped by the subsystem or pathway that their identifiers have in BiGG, VMH, KEGG or MetaCyc, so a group may be only a fragment of its pathway.

- Isocitrate -> Glyoxylate + Succinate in the cytosol. Isocitrate lyase (EC 4.1.3.1), encoded by YP_177728.1 or (NP_216431.1 and NP_216432.1).
- Acetyl-CoA + Glyoxylate + H2O -> CoA + H+ + L-Malate in the cytosol. Malate synthase (EC 2.3.3.9), encoded by NP_216353.1.
- L-Malate + NAD+ -> CO2 + NADH + Pyruvate in the cytosol. Malic enzyme (NAD) (EC 1.1.1.39), encoded by NP_216848.2.
- H2O + Diphosphate -> H+ + 2 Phosphate in the cytosol. Inorganic diphosphatase (EC 3.6.1.1), encoded by NP_215542.1 or NP_218145.1.
- H2O + Inorganic triphosphate -> H+ + Phosphate + Diphosphate in the cytosol. Inorganic triphosphatase (EC 3.6.1.25), encoded by NP_215542.1.
- ATP + Oxaloacetate -> ADP + CO2 + Phosphoenolpyruvate in the cytosol. Phosphoenolpyruvate carboxykinase (EC 4.1.1.49), encoded by NP_214725.1.

Genes: YP_177728.1, NP_216431.1, NP_216432.1, NP_216353.1, NP_216848.2, NP_215542.1, NP_218145.1, NP_214725.1

Subsystem: Anaplerotic Reactions